Transport, nuclear in Mus musculus
Subsystem of Pre-synaptic neuron GSMM (SchroederLabWSU/ecMMU1868-TPS), a genome-scale metabolic model of Mus musculus. It holds 135 reactions and 4 genes.

reaction | equation | compartment | EC | gene rule | PMID
1a25DHVITD3TRn: Tanslocation of 1-alpha,25-Dihydroxyvitamin D3 to nucleus | Calcitriol [cytoplasm] -> Calcitriol [nucleus] | several | - | - | -
4ABUTtcn: Transport of GABA | 4-Aminobutanoate [cytoplasm] -> 4-Aminobutanoate [nucleus] | several | - | - | -
ACNAMtn: N-acetylneuraminate nuclear import | N-Acetylneuraminate [cytoplasm] -> N-Acetylneuraminate [nucleus] | several | - | - | -
AMPtn: AMP transport via diffusion  cytosol to nucleus | AMP [nucleus] -> AMP [cytoplasm] | several | - | - | -
AMPtn_REV: AMP transport via diffusion  cytosol to nucleus (reversible) | AMP [cytoplasm] -> AMP [nucleus] | several | - | - | -
ATPtn: ATP diffusion in nucleus | ATP [cytoplasm] -> ATP [nucleus] | several | - | - | -
ATPtn_REV: ATP diffusion in nucleus (reversible) | ATP [nucleus] -> ATP [cytoplasm] | several | - | - | -
CMPACNAtn: CMP-Sia nuclear export | Cytidine-5'-Monophosphate-N-Acetyl-Beta-Neuraminate [nucleus] -> Cytidine-5'-Monophosphate-N-Acetyl-Beta-Neuraminate [cytoplasm] | several | - | - | -
COAtn: Coenzyme A transport  nuclear | CoA [cytoplasm] -> CoA [nucleus] | several | - | - | -
COAtn_REV: Coenzyme A transport  nuclear (reversible) | CoA [nucleus] -> CoA [cytoplasm] | several | - | - | -
H2O2tn: Hydrogen peroxide nuclear transport | Hydrogen Peroxide [cytoplasm] -> Hydrogen Peroxide [nucleus] | several | - | - | -
H2O2tn_REV: Hydrogen peroxide nuclear transport (reversible) | Hydrogen Peroxide [nucleus] -> Hydrogen Peroxide [cytoplasm] | several | - | - | -
H2Otn: H2O transport  nuclear | H2O [nucleus] -> H2O [cytoplasm] | several | - | - | -
H2Otn_REV: H2O transport  nuclear (reversible) | H2O [cytoplasm] -> H2O [nucleus] | several | - | - | -
HMR_1095: HMR 1095 | H+ [cytoplasm] -> H+ [nucleus] | several | - | - | -
HMR_1095_REV: HMR 1095 (reversible) | H+ [nucleus] -> H+ [cytoplasm] | several | - | - | -
HMR_2585_EXP_1: Prostaglandin-Endoperoxide Synthase | H+ + NADPH + Oxygen + 0.00363418 prot_Q05769 + Timnodonic Acid C20:5, N-3 -> 18R-Hydroxy-5Z,8Z,11Z,14Z,16E-Eicosapentaenoic Acid + H2O + NADP+ | cytoplasm | - | Ptgs2 | -
HMR_2585_EXP_2: Prostaglandin-Endoperoxide Synthase | H+ + NADPH + Oxygen + 0.0036357 prot_P22437 + Timnodonic Acid C20:5, N-3 -> 18R-Hydroxy-5Z,8Z,11Z,14Z,16E-Eicosapentaenoic Acid + H2O + NADP+ | cytoplasm | - | Ptgs1 | -
HMR_9674: HMR 9674 | Diglyceride [nucleus] -> Diglyceride [cytoplasm] | several | - | - | -
NADtn: NAD transport  nuclear through pores | NAD+ [nucleus] -> NAD+ [cytoplasm] | several | - | - | -
NADtn_REV: NAD transport  nuclear through pores (reversible) | NAD+ [cytoplasm] -> NAD+ [nucleus] | several | - | - | -
NH4tn: Ammonia nuclear transport | Ammonium [cytoplasm] -> Ammonium [nucleus] | several | - | - | -
NH4tn_REV: Ammonia nuclear transport (reversible) | Ammonium [nucleus] -> Ammonium [cytoplasm] | several | - | - | -
O2tn: O2 transport (diffusion), nucleus | Oxygen [cytoplasm] -> Oxygen [nucleus] | several | - | - | -
O2tn_REV: O2 transport (diffusion), nucleus (reversible) | Oxygen [nucleus] -> Oxygen [cytoplasm] | several | - | - | -
PItn: Phosphate transport, nuclear | Orthophosphate [nucleus] -> Orthophosphate [cytoplasm] | several | - | - | -
PItn_REV: Phosphate transport, nuclear (reversible) | Orthophosphate [cytoplasm] -> Orthophosphate [nucleus] | several | - | - | -
UDPGALt2n: UDPgalactose Transport (Nuclear) | Uridine-5'-Diphosphate-D-Galactose [cytoplasm] -> Uridine-5'-Diphosphate-D-Galactose [nucleus] | several | - | - | -
r1459: Transport reaction | Diphosphate [cytoplasm] -> Diphosphate [nucleus] | several | - | - | -
r1459_REV: Transport reaction (reversible) | Diphosphate [nucleus] -> Diphosphate [cytoplasm] | several | - | - | -
35CGMPtn: 35cGMP nuclear transport | 3,5-Cyclic Guanosine Monophosphate [cytoplasm] -> 3,5-Cyclic Guanosine Monophosphate [nucleus] | several | - | - | -
35CGMPtn_REV: 35cGMP nuclear transport (reversible) | 3,5-Cyclic Guanosine Monophosphate [nucleus] -> 3,5-Cyclic Guanosine Monophosphate [cytoplasm] | several | - | - | -
ACCOAtn: Acetyl CoA transport  nuclear | Acetyl Coenzyme A [cytoplasm] -> Acetyl Coenzyme A [nucleus] | several | - | - | -
ACCOAtn_REV: Acetyl CoA transport  nuclear (reversible) | Acetyl Coenzyme A [nucleus] -> Acetyl Coenzyme A [cytoplasm] | several | - | - | -
ACHtn: Acetylcholin transport, nuclear trhough pores | Acetylcholine [nucleus] -> Acetylcholine [cytoplasm] | several | - | - | -
ACHtn_REV: Acetylcholin transport, nuclear trhough pores (reversible) | Acetylcholine [cytoplasm] -> Acetylcholine [nucleus] | several | - | - | -
BIOCYTtn: Biocytin transport, nuclear | Biocytin [cytoplasm] -> Biocytin [nucleus] | several | - | - | -
BIOCYTtn_REV: Biocytin transport, nuclear (reversible) | Biocytin [nucleus] -> Biocytin [cytoplasm] | several | - | - | -
BTNtn: Biotin transport, nuclear | Biotin [cytoplasm] -> Biotin [nucleus] | several | - | - | -
BTNtn_REV: Biotin transport, nuclear (reversible) | Biotin [nucleus] -> Biotin [cytoplasm] | several | - | - | -
CERT1tn: Ceramide Transport Protei | N-Acylsphingosine [cytoplasm] -> N-Acylsphingosine [nucleus] | several | - | - | -
CERT1tn_REV: Ceramide Transport Protei (reversible) | N-Acylsphingosine [nucleus] -> N-Acylsphingosine [cytoplasm] | several | - | - | -
CHOLPtn: Choline Phosphate Intracellular Transport | Choline Phosphate [cytoplasm] -> Choline Phosphate [nucleus] | several | - | - | -
CHOLPtn_REV: Choline Phosphate Intracellular Transport (reversible) | Choline Phosphate [nucleus] -> Choline Phosphate [cytoplasm] | several | - | - | -
CHOLtn: Choline transport, nuclear through pores | Choline [cytoplasm] -> Choline [nucleus] | several | - | - | -
CHOLtn_REV: Choline transport, nuclear through pores (reversible) | Choline [nucleus] -> Choline [cytoplasm] | several | - | - | -
CTPtn: CTP diffusion in nucleus | Cytidine-5'-Triphosphate [cytoplasm] -> Cytidine-5'-Triphosphate [nucleus] | several | - | - | -
CTPtn_REV: CTP diffusion in nucleus (reversible) | Cytidine-5'-Triphosphate [nucleus] -> Cytidine-5'-Triphosphate [cytoplasm] | several | - | - | -
CYTDtn: Cytidine  transport in nucleus | Cytidine [cytoplasm] -> Cytidine [nucleus] | several | - | - | -
CYTDtn_REV: Cytidine  transport in nucleus (reversible) | Cytidine [nucleus] -> Cytidine [cytoplasm] | several | - | - | -
DATPtn: DATP diffusion in nucleus | Deoxyadenosine Triphosphate [cytoplasm] -> Deoxyadenosine Triphosphate [nucleus] | several | - | - | -
DATPtn_REV: DATP diffusion in nucleus (reversible) | Deoxyadenosine Triphosphate [nucleus] -> Deoxyadenosine Triphosphate [cytoplasm] | several | - | - | -
DCTPtn: DCTP diffusion in nucleus | Deoxycytidine-5'-Triphosphate [cytoplasm] -> Deoxycytidine-5'-Triphosphate [nucleus] | several | - | - | -
DCTPtn_REV: DCTP diffusion in nucleus (reversible) | Deoxycytidine-5'-Triphosphate [nucleus] -> Deoxycytidine-5'-Triphosphate [cytoplasm] | several | - | - | -
DGTPtn: DGTP diffusion in nucleus | Deoxyguanosine-5'-Triphosphate [cytoplasm] -> Deoxyguanosine-5'-Triphosphate [nucleus] | several | - | - | -
DGTPtn_REV: DGTP diffusion in nucleus (reversible) | Deoxyguanosine-5'-Triphosphate [nucleus] -> Deoxyguanosine-5'-Triphosphate [cytoplasm] | several | - | - | -
DIDPtn: DIDP nuclear transport | Deoxyinosine-5'-Diphosphate [cytoplasm] -> Deoxyinosine-5'-Diphosphate [nucleus] | several | - | - | -
DIDPtn_REV: DIDP nuclear transport (reversible) | Deoxyinosine-5'-Diphosphate [nucleus] -> Deoxyinosine-5'-Diphosphate [cytoplasm] | several | - | - | -
DITPtn: DITP nuclear transport | Deoxyinosine-5'-Triphosphate [cytoplasm] -> Deoxyinosine-5'-Triphosphate [nucleus] | several | - | - | -
DITPtn_REV: DITP nuclear transport (reversible) | Deoxyinosine-5'-Triphosphate [nucleus] -> Deoxyinosine-5'-Triphosphate [cytoplasm] | several | - | - | -
DNADtn: DNAD transport, nuclear trhough pore | Deamino-Nad+ [cytoplasm] -> Deamino-Nad+ [nucleus] | several | - | - | -
DNADtn_REV: DNAD transport, nuclear trhough pore (reversible) | Deamino-Nad+ [nucleus] -> Deamino-Nad+ [cytoplasm] | several | - | - | -
DTDPtn: DTDP nuclear transport | Deoxythymidine-5'-Diphosphate [cytoplasm] -> Deoxythymidine-5'-Diphosphate [nucleus] | several | - | - | -
DTDPtn_REV: DTDP nuclear transport (reversible) | Deoxythymidine-5'-Diphosphate [nucleus] -> Deoxythymidine-5'-Diphosphate [cytoplasm] | several | - | - | -
DTTPtn: DTTP diffusion in nucleus | Deoxythymidine-5'-Triphosphate [cytoplasm] -> Deoxythymidine-5'-Triphosphate [nucleus] | several | - | - | -
DTTPtn_REV: DTTP diffusion in nucleus (reversible) | Deoxythymidine-5'-Triphosphate [nucleus] -> Deoxythymidine-5'-Triphosphate [cytoplasm] | several | - | - | -
DUDPtn: DUDP nuclear transport | Deoxyuridine-5'-Diphosphate [cytoplasm] -> Deoxyuridine-5'-Diphosphate [nucleus] | several | - | - | -
DUDPtn_REV: DUDP nuclear transport (reversible) | Deoxyuridine-5'-Diphosphate [nucleus] -> Deoxyuridine-5'-Diphosphate [cytoplasm] | several | - | - | -
DUMPtn: DUMP nuclear transport | Deoxyuridine-5'-Monophosphate [cytoplasm] -> Deoxyuridine-5'-Monophosphate [nucleus] | several | - | - | -
DUMPtn_REV: DUMP nuclear transport (reversible) | Deoxyuridine-5'-Monophosphate [nucleus] -> Deoxyuridine-5'-Monophosphate [cytoplasm] | several | - | - | -
DURItn: Deoxyuridine  transport in nucleus | Deoxyuridine [cytoplasm] -> Deoxyuridine [nucleus] | several | - | - | -
DURItn_REV: Deoxyuridine  transport in nucleus (reversible) | Deoxyuridine [nucleus] -> Deoxyuridine [cytoplasm] | several | - | - | -
GALSIDEtn: Galactocerebroside Intracellular Transport | D-Galactosyl-N-Acylsphingosine [cytoplasm] -> D-Galactosyl-N-Acylsphingosine [nucleus] | several | - | - | -
GALSIDEtn_REV: Galactocerebroside Intracellular Transport (reversible) | D-Galactosyl-N-Acylsphingosine [nucleus] -> D-Galactosyl-N-Acylsphingosine [cytoplasm] | several | - | - | -
GD1Atn: Transport of Gd1A | N-Acetylneuraminosyl-D-Galactosyl-N-Acetyl-D-Galactosaminyl-(N-Acetylneuraminosyl)-D-Galactosyl-D-Glucosylceramide Dianion [cytoplasm] -> N-Acetylneuraminosyl-D-Galactosyl-N-Acetyl-D-Galactosaminyl-(N-Acetylneuraminosyl)-D-Galactosyl-D-Glucosylceramide Dianion [nucleus] | several | - | - | -
GDA1tn: Transport of Gd1A | N-Acetylneuraminosyl-D-Galactosyl-N-Acetyl-D-Galactosaminyl-(N-Acetylneuraminosyl)-D-Galactosyl-D-Glucosylceramide Dianion [cytoplasm] + 0.912804 prot_standard [cytoplasm] -> Gda1 Hs [nucleus] | several | - | - | -
GDA1tn_REV: Transport of Gd1A (reversible) | Gda1 Hs [nucleus] + 0.912804 prot_standard [cytoplasm] -> N-Acetylneuraminosyl-D-Galactosyl-N-Acetyl-D-Galactosaminyl-(N-Acetylneuraminosyl)-D-Galactosyl-D-Glucosylceramide Dianion [cytoplasm] | several | - | - | -
GMPtn: GMP nuclear transport | Guanosine-5'-Monophosphate [cytoplasm] -> Guanosine-5'-Monophosphate [nucleus] | several | - | - | -
GMPtn_REV: GMP nuclear transport (reversible) | Guanosine-5'-Monophosphate [nucleus] -> Guanosine-5'-Monophosphate [cytoplasm] | several | - | - | -
HMR_0984: HMR 0984 | Arachidonate [cytoplasm] -> Arachidonate [nucleus] | several | - | - | -
HMR_0984_REV: HMR 0984 (reversible) | Arachidonate [nucleus] -> Arachidonate [cytoplasm] | several | - | - | -
HMR_6617: HMR 6617 | Reduced Thioredoxin [cytoplasm] -> Reduced Thioredoxin [nucleus] | several | - | - | -
HMR_6617_REV: HMR 6617 (reversible) | Reduced Thioredoxin [nucleus] -> Reduced Thioredoxin [cytoplasm] | several | - | - | -
HMR_6619: HMR 6619 | Oxidized Thioredoxin [cytoplasm] -> Oxidized Thioredoxin [nucleus] | several | - | - | -
HMR_6619_REV: HMR 6619 (reversible) | Oxidized Thioredoxin [nucleus] -> Oxidized Thioredoxin [cytoplasm] | several | - | - | -
HMR_8476_EXP_1: HMR 8476 | Deoxycytidine [cytoplasm] + 4.68406 prot_A8VP81 [cytoplasm] -> Deoxycytidine [nucleus] | several | - | Slc29a1 | -
HMR_8476_REV_EXP_1: HMR 8476 (reversible) | Deoxycytidine [nucleus] + 4.68406 prot_A8VP81 [cytoplasm] -> Deoxycytidine [cytoplasm] | several | - | Slc29a1 | -
HMR_8476_EXP_2: HMR 8476 | Deoxycytidine [cytoplasm] + 1.14901 prot_A0A494BAC3 [cytoplasm] -> Deoxycytidine [nucleus] | several | - | Slc29a2 | -
HMR_8476_REV_EXP_2: HMR 8476 (reversible) | Deoxycytidine [nucleus] + 1.14901 prot_A0A494BAC3 [cytoplasm] -> Deoxycytidine [cytoplasm] | several | - | Slc29a2 | -
HRETNtn: 4-hydroxyretinoic acid transport, Nuclear | 4 Hydroxy Retinoic Acid [cytoplasm] -> 4 Hydroxy Retinoic Acid [nucleus] | several | - | - | -
HRETNtn_REV: 4-hydroxyretinoic acid transport, Nuclear (reversible) | 4 Hydroxy Retinoic Acid [nucleus] -> 4 Hydroxy Retinoic Acid [cytoplasm] | several | - | - | -
IDPtn: IDP nuclear transport | Inosine-5'-Diphosphate [cytoplasm] -> Inosine-5'-Diphosphate [nucleus] | several | - | - | -
IDPtn_REV: IDP nuclear transport (reversible) | Inosine-5'-Diphosphate [nucleus] -> Inosine-5'-Diphosphate [cytoplasm] | several | - | - | -
ITPtn: ITP nuclear transport | Iinosine-5'-Triphosphate [cytoplasm] -> Iinosine-5'-Triphosphate [nucleus] | several | - | - | -
ITPtn_REV: ITP nuclear transport (reversible) | Iinosine-5'-Triphosphate [nucleus] -> Iinosine-5'-Triphosphate [cytoplasm] | several | - | - | -
LYStn: L-lysine transport, nuclear | L-Lysine [cytoplasm] -> L-Lysine [nucleus] | several | - | - | -
LYStn_REV: L-lysine transport, nuclear (reversible) | L-Lysine [nucleus] -> L-Lysine [cytoplasm] | several | - | - | -
MI14Ptn: Inositol 1,4-bisphosphate nuclear transport (diffusion) | (1R,2R,3R,4R,5R,6S)-2,3,5,6-Tetrahydroxy-4-(Phosphonatooxy)Cyclohexyl Phosphate [cytoplasm] -> (1R,2R,3R,4R,5R,6S)-2,3,5,6-Tetrahydroxy-4-(Phosphonatooxy)Cyclohexyl Phosphate [nucleus] | several | - | - | -
MI14Ptn_REV: Inositol 1,4-bisphosphate nuclear transport (diffusion) (reversible) | (1R,2R,3R,4R,5R,6S)-2,3,5,6-Tetrahydroxy-4-(Phosphonatooxy)Cyclohexyl Phosphate [nucleus] -> (1R,2R,3R,4R,5R,6S)-2,3,5,6-Tetrahydroxy-4-(Phosphonatooxy)Cyclohexyl Phosphate [cytoplasm] | several | - | - | -
MI1P_Dtn: Inositol 1-phosphate nuclear transport (diffusion) | 1D-Myo-Inositol 1-Phosphate [cytoplasm] -> 1D-Myo-Inositol 1-Phosphate [nucleus] | several | - | - | -
MI1P_Dtn_REV: Inositol 1-phosphate nuclear transport (diffusion) (reversible) | 1D-Myo-Inositol 1-Phosphate [nucleus] -> 1D-Myo-Inositol 1-Phosphate [cytoplasm] | several | - | - | -
MINOHPtn: Inositol hexakisphosphate nuclear transport  diffusion | Myo-Inositol Hexakisphosphate [cytoplasm] -> Myo-Inositol Hexakisphosphate [nucleus] | several | - | - | -
MINOHPtn_REV: Inositol hexakisphosphate nuclear transport  diffusion (reversible) | Myo-Inositol Hexakisphosphate [nucleus] -> Myo-Inositol Hexakisphosphate [cytoplasm] | several | - | - | -
NICRNTtn: NICRNT transport, nuclear trhough pore | Nicotinate D-Ribonucleotide [cytoplasm] -> Nicotinate D-Ribonucleotide [nucleus] | several | - | - | -
NICRNTtn_REV: NICRNT transport, nuclear trhough pore (reversible) | Nicotinate D-Ribonucleotide [nucleus] -> Nicotinate D-Ribonucleotide [cytoplasm] | several | - | - | -
NMNtn: NMN transport, nuclear trhough pore | Nicotinamide Ribotide [cytoplasm] -> Nicotinamide Ribotide [nucleus] | several | - | - | -
NMNtn_REV: NMN transport, nuclear trhough pore (reversible) | Nicotinamide Ribotide [nucleus] -> Nicotinamide Ribotide [cytoplasm] | several | - | - | -
O2Stn: Superoxide anion transport via diffusion (nucleus) | Superoxide [cytoplasm] -> Superoxide [nucleus] | several | - | - | -
O2Stn_REV: Superoxide anion transport via diffusion (nucleus) (reversible) | Superoxide [nucleus] -> Superoxide [cytoplasm] | several | - | - | -
ORETNtn: 4-oxo-retinoic acid transport, Nuclear | 4-Oxo-13-Cis-Retinoate [cytoplasm] -> 4-Oxo-13-Cis-Retinoate [nucleus] | several | - | - | -
ORETNtn_REV: 4-oxo-retinoic acid transport, Nuclear (reversible) | 4-Oxo-13-Cis-Retinoate [nucleus] -> 4-Oxo-13-Cis-Retinoate [cytoplasm] | several | - | - | -
ORETNtn2: 13-cis-4-oxo-retinoic acid transport, Nuclear | 13-Cis-Oxo-Retinoic Acid [cytoplasm] -> 13-Cis-Oxo-Retinoic Acid [nucleus] | several | - | - | -
ORETNtn2_REV: 13-cis-4-oxo-retinoic acid transport, Nuclear (reversible) | 13-Cis-Oxo-Retinoic Acid [nucleus] -> 13-Cis-Oxo-Retinoic Acid [cytoplasm] | several | - | - | -
PAIL45P_HStn: Phosphatidylinositol 4,5-bisphosphate nuclear transport (diffusion) | Phosphatidylinositol 4,5-Bisphosphate [cytoplasm] -> Phosphatidylinositol 4,5-Bisphosphate [nucleus] | several | - | - | -
PAIL45P_HStn_REV: Phosphatidylinositol 4,5-bisphosphate nuclear transport (diffusion) (reversible) | Phosphatidylinositol 4,5-Bisphosphate [nucleus] -> Phosphatidylinositol 4,5-Bisphosphate [cytoplasm] | several | - | - | -
PAIL4P_HStn: Phosphatidylinositol 4-phosphate nuclear transport (diffusion) | 1-Phosphatidyl-1D-Myo-Inositol 4-Phosphate [cytoplasm] -> 1-Phosphatidyl-1D-Myo-Inositol 4-Phosphate [nucleus] | several | - | - | -
PAIL4P_HStn_REV: Phosphatidylinositol 4-phosphate nuclear transport (diffusion) (reversible) | 1-Phosphatidyl-1D-Myo-Inositol 4-Phosphate [nucleus] -> 1-Phosphatidyl-1D-Myo-Inositol 4-Phosphate [cytoplasm] | several | - | - | -
PAIL_HStn: Phosphatidylinositol nuclear transport (diffusion) | 1-Phosphatidyl-1D-Myo-Inositol [cytoplasm] -> 1-Phosphatidyl-1D-Myo-Inositol [nucleus] | several | - | - | -
PAIL_HStn_REV: Phosphatidylinositol nuclear transport (diffusion) (reversible) | 1-Phosphatidyl-1D-Myo-Inositol [nucleus] -> 1-Phosphatidyl-1D-Myo-Inositol [cytoplasm] | several | - | - | -
PA_HStn: Phosphatidate transport, nuclear | Phosphatidate [cytoplasm] -> Phosphatidate [nucleus] | several | - | - | -
PA_HStn_REV: Phosphatidate transport, nuclear (reversible) | Phosphatidate [nucleus] -> Phosphatidate [cytoplasm] | several | - | - | -
PPMI12346Ptn: 5-diphosphatidylinositol pentakisphosphate nuclear transport (diffusion) | 5-Diphosphoinositol Pentakisphosphate [cytoplasm] -> 5-Diphosphoinositol Pentakisphosphate [nucleus] | several | - | - | -
PPMI12346Ptn_REV: 5-diphosphatidylinositol pentakisphosphate nuclear transport (diffusion) (reversible) | 5-Diphosphoinositol Pentakisphosphate [nucleus] -> 5-Diphosphoinositol Pentakisphosphate [cytoplasm] | several | - | - | -
RAtn: Retinoate transport, nuclear | All-Trans-Retinoate [cytoplasm] -> All-Trans-Retinoate [nucleus] | several | - | - | -
RAtn_REV: Retinoate transport, nuclear (reversible) | All-Trans-Retinoate [nucleus] -> All-Trans-Retinoate [cytoplasm] | several | - | - | -
RAtn3: 13-cis-retinoic acid transport, nuclear | 13-Cis-Retinoate [cytoplasm] -> 13-Cis-Retinoate [nucleus] | several | - | - | -
RAtn3_REV: 13-cis-retinoic acid transport, nuclear (reversible) | 13-Cis-Retinoate [nucleus] -> 13-Cis-Retinoate [cytoplasm] | several | - | - | -
SPHGNtn: Sphinganine Intracellular Transport | Sphinganine [cytoplasm] -> Sphinganine [nucleus] | several | - | - | -
SPHGNtn_REV: Sphinganine Intracellular Transport (reversible) | Sphinganine [nucleus] -> Sphinganine [cytoplasm] | several | - | - | -
SPHINGStn: Sphingosine Intracellular Transport | Sphingosine [cytoplasm] -> Sphingosine [nucleus] | several | - | - | -
SPHINGStn_REV: Sphingosine Intracellular Transport (reversible) | Sphingosine [nucleus] -> Sphingosine [cytoplasm] | several | - | - | -
UTPtn: UTP diffusion in nucleus | Uridine-5'-TrIphosphate [cytoplasm] -> Uridine-5'-TrIphosphate [nucleus] | several | - | - | -
UTPtn_REV: UTP diffusion in nucleus (reversible) | Uridine-5'-TrIphosphate [nucleus] -> Uridine-5'-TrIphosphate [cytoplasm] | several | - | - | -
Uritn: Uridine  transport in nucleus | Uridine [cytoplasm] -> Uridine [nucleus] | several | - | - | -
Uritn_REV: Uridine  transport in nucleus (reversible) | Uridine [nucleus] -> Uridine [cytoplasm] | several | - | - | -